Purine catabolism in Jonquetella anthropi E3 33 E1
Subsystem of AGORA2 Jonquetella anthropi E3 33 E1, a genome-scale metabolic model of Jonquetella anthropi E3 33 E1, version 2.01. It holds 8 reactions and 6 genes.
Reactions are grouped by the subsystem they have in other AGORA2 strains.

reaction | equation | compartment | EC | gene rule | PMID
5AIZCDC: 5aizc decarboxylase | 5-amino-1-(5-phospho-D-ribosyl)imidazole-4-carboxylate + H+ -> 5-amino-1-(5-phospho-D-ribosyl)imidazole + CO2 | cytoplasm | 4.1.1.21 | (GCWU000246_RS07000 and unknown gene) or GCWU000246_RS07000 | -
ALLTN: allantoinase | Allantoin + H2O -> allantoate + H+ | cytoplasm | 3.5.2.5 | GCWU000246_RS05230 or GCWU000246_RS05280 | -
PUNP2: Purine-Nucleoside Phosphorylase (Deoxyadenosine) | 2-deoxyadenosine + phosphate <-> 2-Deoxy-D-ribose 1-phosphate + Adenine | cytoplasm | 2.4.2.1 | GCWU000246_RS07740 | -
PUNP4: Purine-Nucleoside Phosphorylase (Deoxyguanosine) | Deoxyguanosine + phosphate <-> 2-Deoxy-D-ribose 1-phosphate + Guanine | cytoplasm | 2.4.2.1, 2.4.2.4 | GCWU000246_RS07740 | -
PUNP6: Purine-Nucleoside Phosphorylase (Deoxyinosine) | Deoxyinosine + phosphate <-> 2-Deoxy-D-ribose 1-phosphate + Hypoxanthine | cytoplasm | 2.4.2.1, 2.4.2.4 | GCWU000246_RS07740 | -
PUNP5: Purine-Nucleoside Phosphorylase (Inosine) | Inosine + phosphate <-> Hypoxanthine + alpha-D-Ribose 1-phosphate | cytoplasm | 2.4.2.1, 2.4.2.15 | GCWU000246_RS07740 | -
PUNP3: Purine-Nucleoside Phosphorylase (Guanosine) | Guanosine + phosphate <-> Guanine + alpha-D-Ribose 1-phosphate | cytoplasm | 2.4.2.1, 2.4.2.15 | GCWU000246_RS07740 | -
XPPT: xanthine phosphoribosyltransferase | 5-Phospho-alpha-D-ribose 1-diphosphate + Xanthine -> Diphosphate + Xanthosine 5-phosphate | cytoplasm | 2.4.2.22, 2.4.2.8 | GCWU000246_RS02780 or GCWU000246_RS06395 | -

Genes: GCWU000246_RS07000, GCWU000246_RS05230, GCWU000246_RS05280, GCWU000246_RS07740, GCWU000246_RS02780, GCWU000246_RS06395